Achromobacter xylosoxidans GCA_003177325.1 (cristalzucsd/Achromobacter_xylosoxidans): Murein Biosynthesis
Organism: Achromobacter xylosoxidans
14 reactions and 12 genes.
The model file names no subsystems; reactions are grouped by the subsystem or pathway that their identifiers have in BiGG, VMH, KEGG or MetaCyc, so a group may be only a fragment of its pathway.

1. Murein polymerizing transglycosylase
   2 Undecaprenyl-diphospho-N-acetylmuramoyl-(N-acetylglucosamine)-L-ala-D-glu-meso-2,6-diaminopimeloyl-D-ala-D-ala [cytoplasm] => 2 H+ [cytoplasm] + Two linked disacharide pentapeptide murein units (uncrosslinked, middle of chain) [periplasm] + 2 Undecaprenyl diphosphate [cytoplasm]
   Genes: (G_PWV39976__46__1 [PWV39976.1] and G_PWV38665__46__1 [PWV38665.1]) or (G_PWV40256__46__1 [PWV40256.1] and G_PWV39976__46__1 [PWV39976.1]) or (G_PWV42617__46__1 [PWV42617.1] and G_PWV39976__46__1 [PWV39976.1]) or (G_PWV41209__46__1 [PWV41209.1] and G_PWV39976__46__1 [PWV39976.1])
   MetaNetX MNXR143249

2. Murein polymerizing transglycosylase 2 (three linked units)
   Two linked disacharide pentapeptide murein units (uncrosslinked, middle of chain) [periplasm] + Undecaprenyl-diphospho-N-acetylmuramoyl-(N-acetylglucosamine)-L-ala-D-glu-meso-2,6-diaminopimeloyl-D-ala-D-ala [cytoplasm] => H+ [cytoplasm] + Undecaprenyl diphosphate [cytoplasm] + Three linked disacharide pentapeptide murein units (uncrosslinked, middle of chain) [periplasm]
   Genes: (G_PWV39976__46__1 [PWV39976.1] and G_PWV38665__46__1 [PWV38665.1]) or (G_PWV40256__46__1 [PWV40256.1] and G_PWV39976__46__1 [PWV39976.1]) or (G_PWV42617__46__1 [PWV42617.1] and G_PWV39976__46__1 [PWV39976.1]) or (G_PWV41209__46__1 [PWV41209.1] and G_PWV39976__46__1 [PWV39976.1])
   MetaNetX MNXR143250

3. Murein crosslinking transpeptidase 1A:(A2pm->D-ala) (periplasm)
   Three linked disacharide pentapeptide murein units (uncrosslinked, middle of chain) => Three disacharide linked murein units (pentapeptide crosslinked tetrapeptide (A2pm->D-ala) tetrapeptide corsslinked tetrapeptide (A2pm->D-ala)) (middle of chain) + 2 D-Alanine  (periplasm)
   Genes: (G_PWV41975__46__1 [PWV41975.1] and G_PWV39980__46__1 [PWV39980.1] and G_PWV40256__46__1 [PWV40256.1]) or (G_PWV41975__46__1 [PWV41975.1] and G_PWV39980__46__1 [PWV39980.1] and G_PWV41209__46__1 [PWV41209.1])
   MetaNetX MNXR143205

4. Murein D,D-carboxypeptidase (murein5px4px4p) (periplasm), EC 3.4.16.4
   H2O + Three disacharide linked murein units (pentapeptide crosslinked tetrapeptide (A2pm->D-ala) tetrapeptide corsslinked tetrapeptide (A2pm->D-ala)) (middle of chain) => D-Alanine + Three disacharide linked murein units (tetrapeptide crosslinked tetrapeptide (A2pm->D-ala) & tetrapeptide corsslinked tetrapeptide (A2pm->D-ala)) (middle of chain)  (periplasm)
   Genes: G_PWV40067__46__1 [PWV40067.1] or G_PWV38374__46__1 [PWV38374.1] or G_PWV38374__46__1 [PWV38374.1] or G_PWV41975__46__1 [PWV41975.1] or G_PWV42087__46__1 [PWV42087.1]
   MetaNetX MNXR143207

5. Murein D,D-carboxypeptidase (murein5p5p) (periplasm), EC 3.4.16.4
   Two linked disacharide pentapeptide murein units (uncrosslinked, middle of chain) + H2O => Two linked disacharide pentapeptide and tetrapeptide murein units (uncrosslinked, middle of chain) + D-Alanine  (periplasm)
   Genes: G_PWV40067__46__1 [PWV40067.1] or G_PWV38374__46__1 [PWV38374.1] or G_PWV38374__46__1 [PWV38374.1] or G_PWV41975__46__1 [PWV41975.1] or G_PWV42087__46__1 [PWV42087.1]
   MetaNetX MNXR101431

6. Murein D,D-carboxypeptidase (murein5p4p) (periplasm), EC 3.4.16.4
   H2O + Two linked disacharide pentapeptide and tetrapeptide murein units (uncrosslinked, middle of chain) => Two linked disacharide tetrapeptide murein units (uncrosslinked, middle of chain) + D-Alanine  (periplasm)
   Genes: G_PWV40067__46__1 [PWV40067.1] or G_PWV38374__46__1 [PWV38374.1] or G_PWV38374__46__1 [PWV38374.1] or G_PWV41975__46__1 [PWV41975.1] or G_PWV42087__46__1 [PWV42087.1]
   MetaNetX MNXR143208

7. Murein L,D-carboxypeptidase (murein4p4p) (periplasm), EC 3.4.17.13
   H2O + Two linked disacharide tetrapeptide murein units (uncrosslinked, middle of chain) => D-Alanine + Two linked disacharide tetrapeptide and tripeptide murein units (uncrosslinked, middle of chain)  (periplasm)
   Genes: G_PWV43527__46__1 [PWV43527.1] or G_PWV39367__46__1 [PWV39367.1]
   MetaNetX MNXR143238

8. Murein L,D-carboxypeptidase (murein4p3p) (periplasm), EC 3.4.17.13
   H2O + Two linked disacharide tetrapeptide and tripeptide murein units (uncrosslinked, middle of chain) => Two linked disacharide tripeptide murein units (uncrosslinked, middle of chain) + D-Alanine  (periplasm)
   Genes: G_PWV43527__46__1 [PWV43527.1] or G_PWV39367__46__1 [PWV39367.1]
   MetaNetX MNXR143240

9. Murein L,D-carboxypeptidase (murein5p5p) (periplasm), EC 3.4.17.13
   Two linked disacharide pentapeptide murein units (uncrosslinked, middle of chain) + H2O => D-Alanyl-D-alanine + Two linked disacharide pentapeptide and tripeptide murein units (uncrosslinked, middle of chain)  (periplasm)
   Genes: G_PWV43527__46__1 [PWV43527.1] or G_PWV39367__46__1 [PWV39367.1]
   MetaNetX MNXR143239

10. Murein D,D-carboxypeptidase (murein5p3p) (periplasm), EC 3.4.16.4
   H2O + Two linked disacharide pentapeptide and tripeptide murein units (uncrosslinked, middle of chain) => D-Alanine + Two linked disacharide tetrapeptide and tripeptide murein units (uncrosslinked, middle of chain)  (periplasm)
   Genes: G_PWV40067__46__1 [PWV40067.1] or G_PWV38374__46__1 [PWV38374.1] or G_PWV38374__46__1 [PWV38374.1] or G_PWV41975__46__1 [PWV41975.1] or G_PWV42087__46__1 [PWV42087.1]
   MetaNetX MNXR143209

11. Murein crosslinking transpeptidase 1A:(A2pm->D-ala) (periplasm)
   Two linked disacharide pentapeptide murein units (uncrosslinked, middle of chain) => Two disacharide linked murein units, pentapeptide crosslinked tetrapeptide (A2pm->D-ala) (middle of chain) + D-Alanine  (periplasm)
   Genes: (G_PWV41975__46__1 [PWV41975.1] and G_PWV39980__46__1 [PWV39980.1] and G_PWV40256__46__1 [PWV40256.1]) or (G_PWV41975__46__1 [PWV41975.1] and G_PWV39980__46__1 [PWV39980.1] and G_PWV41209__46__1 [PWV41209.1])
   MetaNetX MNXR101426

12. Murein D,D-carboxypeptidase (murein5px4p) (periplasm), EC 3.4.16.4
   H2O + Two disacharide linked murein units, pentapeptide crosslinked tetrapeptide (A2pm->D-ala) (middle of chain) => Two disacharide linked murein units, tetrapeptide corsslinked tetrapeptide (A2pm->D-ala) (middle of chain) + D-Alanine  (periplasm)
   Genes: G_PWV40067__46__1 [PWV40067.1] or G_PWV42087__46__1 [PWV42087.1] or G_PWV38374__46__1 [PWV38374.1] or G_PWV40067__46__1 [PWV40067.1] or G_PWV42087__46__1 [PWV42087.1] or G_PWV40067__46__1 [PWV40067.1] or G_PWV42087__46__1 [PWV42087.1]
   MetaNetX MNXR143206

13. Murein L,D-carboxypeptidase (murein5px4p) (periplasm), EC 3.4.17.13
   H2O + Two disacharide linked murein units, pentapeptide crosslinked tetrapeptide (A2pm->D-ala) (middle of chain) => Two disacharide linked murein units, tripeptide crosslinked tetrapeptide (A2pm->D-ala) (middle of chain) + D-Alanyl-D-alanine  (periplasm)
   Genes: G_PWV43527__46__1 [PWV43527.1] or G_PWV39367__46__1 [PWV39367.1]
   MetaNetX MNXR143237

14. Murein L,D-carboxypeptidase (murein5px3p) (periplasm), EC 3.4.17.13
   H2O + Two disacharide linked murein units, pentapeptide corsslinked tripeptide (A2pm->A2pm) (middle of chain) => D-Alanyl-D-alanine + Two disacharide linked murein units, tripeptide crosslinked tripeptide (A2pm->A2pm) (middle of chain)  (periplasm)
   Genes: G_PWV43527__46__1 [PWV43527.1] or G_PWV39367__46__1 [PWV39367.1]
   MetaNetX MNXR143241

Genes: G_PWV40067__46__1, G_PWV42087__46__1, G_PWV38374__46__1, G_PWV39976__46__1, G_PWV38665__46__1, G_PWV40256__46__1, G_PWV42617__46__1, G_PWV41209__46__1, G_PWV41975__46__1, G_PWV43527__46__1, G_PWV39367__46__1, G_PWV39980__46__1